One subsystem of Phenylobacterium-zucineum (paromita98/RECONSTRUCTION-OF-GENOME-SCALE-METABOLIC-MODEL), a genome-scale metabolic model of Phenylobacterium zucineum: 3 reactions and 2 genes.

1. L-glutamine:D-fructose-6-phosphate isomerase (deaminating), EC 2.6.1.16, 5.3.1.19
   L-Glutamine + D-fructose-6-phosphate <=> L-Glutamate + D-Glucosamine phosphate  (cytosol)
   Genes: NC_011144_1_3384522_3386336

2. L-glutamine:D-fructose-6-phosphate isomerase (deaminating), EC 2.6.1.16, 5.3.1.19
   L-Glutamine + 6-O-phosphonato-beta-D-fructofuranose <=> L-Glutamate + D-Glucosamine phosphate  (cytosol)
   Genes: NC_011144_1_3384522_3386336

3. D-Glucosamine 1-phosphate 1,6-phosphomutase, EC 5.4.2.10
   D-Glucosamine1-phosphate <=> D-Glucosamine phosphate  (cytosol)
   Genes: NC_011144_1_3384398_3383052

Genes: NC_011144_1_3384522_3386336, NC_011144_1_3384398_3383052

Subsystem: CMP-legionaminate biosynthesis I